Psychrobacter_sp__A19_bc63__testmultiplegenomes_RAST_fbamodel_SEED_model (TheMEMOLab/SalmonMicrobialGenomeAtlas_SMGA): Exchange and demand reactions
Organism: Psychrobacter sp.
87 reactions.

Boundary reactions, extracellular_0, both ways: Ornithine; H+; L-methionine R-oxide; Pb; PPi; L-Proline; Na+; Cd2+; Cbl; L-Glutamate; Urea; Ca2+; Cu2+; (R)-3-Hydroxybutanoate; NH3; Ni2+; Nicotinamide ribonucleotide; Phosphate; L-Methionine; Zn2+; L-Histidine; Spermidine; PAN; D-Methionine; L-Lysine; Putrescine; XAN; Vitamin B12r; Heme; L-Aspartate; Mg; L-Malate; K+; Acetoacetate; Butyrate; L-Lactate; Sulfate; fe3; BET; Co2+; L-Methionine S-oxide; 2-Oxoglutarate; Hg2+; H2S2O3; O2; Vitamin B12; Choline; Uracil; Methanol; Thymine; L-Cystine; Calomide; Arsenite; Enterobactin; Fe-enterochlin; CO2; Methane; H2; H2O; Niacin; L-Isoleucine; L-Tyrosine; Glycine; L-Tryptophan; L-Serine; L-Threonine; L-Alanine; L-Phenylalanine; Riboflavin; Thiamin; L-Leucine; L-Asparagine; Pyridoxal; Folate; BIOT; L-Arginine; L-Cysteine; S-Adenosyl-L-methionine; L-Valine; L-Glutamine; D-Glucose; Myristic acid; 1,2-Diacyl-sn-glycerol dioctadecanoyl; Cl-; Mn2+.

Boundary reactions, cytosol_0, both ways: S-Adenosyl-4-methylthio-2-oxobutanoate; Biomass.